Xanthomonas_campestris_pv._campestris_str._ATCC_33913_SEED_model (yw595/SEED): Lysine degradation
Organism: Xanthomonas campestris pv. campestris str. ATCC 33913
3 reactions and 2 genes.
The model file names no subsystems; reactions are grouped by the subsystem or pathway that their identifiers have in BiGG, VMH, KEGG or MetaCyc, so a group may be only a fragment of its pathway.

1. Butanoyl-CoA:(acceptor) 2,3-oxidoreductase, EC 1.3.1.44
   NADH + H+ + Crotonyl-CoA => NAD + Butyryl-CoA  (cytosol)
   Genes: peg.3072

2. L-Lysine 2,3-aminomutase, EC 5.4.3.2
   L-Lysine <=> L-beta-Lysine  (cytosol)
   Genes: peg.2423

3. 6-Amino-2-oxohexanoate cyclation
   2-Oxo-6-aminocaproate => H2O + H+ + delta1-Piperideine-2-carboxylate  (cytosol)
   Genes: none (spontaneous)

Genes: peg.3072, peg.2423